One subsystem of AGORA2 Streptococcus pneumoniae GA62681, a genome-scale metabolic model of Streptococcus pneumoniae GA62681, version 2.01: 11 reactions and 9 genes.

reaction | equation | compartment | EC | gene rule | PMID
3,4-Dihydroxy-2-butanone-4-phosphate synthase | D-ribulose 5-phosphate(2-) -> 3,4-dihydroxy-2-butanone 4-phosphate + Formate + H+ | cytosol | 4.1.99.12 | 1131629.3.168_6.peg | -
riboflavin synthase | 4-(1-D-Ribitylamino)-5-aminouracil + 3,4-dihydroxy-2-butanone 4-phosphate -> 6,7-Dimethyl-8-(1-D-ribityl)lumazine + 2 H2O + phosphate | cytosol | 2.5.1.9 | 1131629.3.167_8.peg | -
riboflavin synthase | 2 6,7-Dimethyl-8-(1-D-ribityl)lumazine -> 4-(1-D-Ribitylamino)-5-aminouracil + Riboflavin | cytosol | 2.5.1.9 | 1131629.3.169_10.peg | -
Riboflavin Kinase | ATP + Riboflavin -> ADP + FMN + H+ | cytosol | 2.7.1.26 | 1131629.3.1065_19_17.peg | -
FMN Adenylyltransferase | ATP + FMN + H+ -> FAD + Diphosphate | cytosol | 2.7.7.2 | 1131629.3.1065_19_17.peg | -
diaminohydroxyphosphoribosylaminopryrimidine deaminase (25drapp) | 2,5-Diamino-6-(ribosylamino)-4-(3H)-pyrimidinone 5-phosphate + H2O + H+ -> 5-Amino-6-(5-phosphoribosylamino)uracil + Ammonium | cytosol | 3.5.4.26 | 1131629.3.170_2_5.peg | -
5-amino-6-(5-phosphoribosylamino)uracil reductase | 5-Amino-6-(5-phosphoribosylamino)uracil + H+ + NADPH -> 5-Amino-6-(5-phosphoribitylamino)uracil + NADP+ | cytosol | 1.1.1.193 | 1131629.3.170_2_5.peg | -
Ferroxidase | 4 Fe2+ + 4 H+ + O2 -> 4 Fe3+ + 2 H2O | cytosol | 1.16.3.1 | CN36_RS10395 | -
GTP cyclohydrolase II | GTP + 3 H2O -> 2,5-Diamino-6-hydroxy-4-(5-phosphoribosylamino)-pyrimidine + Formate + 2 H+ + Diphosphate | cytosol | 3.5.4.25 | 1131629.3.168_6.peg | -
diaminohydroxyphosphoribosylaminopyrimidine deaminase | 2,5-Diamino-6-hydroxy-4-(5-phosphoribosylamino)-pyrimidine + H2O + H+ -> 5-Amino-6-(5-phosphoribosylamino)uracil + Ammonium | cytosol | 3.5.4.26 | CN36_RS04255 and CN36_RS04255 | -
GTP diphosphokinase | ATP + GTP -> AMP + Guanosine 3-diphosphate 5-triphosphate + H+ | cytosol | 2.7.6.5 | CN36_RS10685 or CN36_RS08340 | -

Genes: 1131629.3.170_2_5.peg, 1131629.3.168_6.peg, CN36_RS04255, CN36_RS10395, 1131629.3.1065_19_17.peg, CN36_RS10685, CN36_RS08340, 1131629.3.167_8.peg, 1131629.3.169_10.peg

Subsystem: Vitamin B2 metabolism